Peptide metabolism in Escherichia coli DEC14D
Subsystem of AGORA2 Escherichia coli DEC14D, a genome-scale metabolic model of Escherichia coli DEC14D, version 2.01. It holds 18 reactions and 10 genes.

- L-alanyl-L-aspartate + H2O <=> L-alanine + L-aspartate in the cytosol. Hydrolysis of L-alanyl-L-aspartate (EC 3.4.11.23), encoded by (BE27_RS22895 or WP_001018194.1) or BE27_RS00980 or BE27_RS10870 or BE27_RS18320 or BE27_RS22445 or BE27_RS19060 or (WP_000133591.1 or BE27_RS10215) or (BE27_RS19060 or BE27_RS00785).
- L-alanyl-L-glutamine + H2O <=> L-alanine + L-glutamine in the cytosol. Hydrolysis of L-alanyl-L-glutamine (EC 3.4.11.23), encoded by (WP_001018194.1 or BE27_RS22895) or BE27_RS00980 or BE27_RS10870 or BE27_RS18320 or BE27_RS22445 or BE27_RS19060 or (BE27_RS10215 or WP_000133591.1) or (BE27_RS00785 or BE27_RS19060).
- L-alanyl-L-glutamate + H2O <=> L-alanine + L-glutamate in the cytosol. Hydrolysis of L-alanyl-L-glutamate (EC 3.4.11.23), encoded by (BE27_RS22895 or WP_001018194.1) or BE27_RS00980 or BE27_RS10870 or BE27_RS18320 or BE27_RS22445 or BE27_RS19060 or (WP_000133591.1 or BE27_RS10215) or (BE27_RS00785 or BE27_RS19060).
- L-alanylglycine + H2O <=> L-alanine + Glycine in the cytosol. Hydrolysis of L-alanylglycine (EC 3.4.11.23), encoded by (BE27_RS22895 or WP_001018194.1) or BE27_RS00980 or BE27_RS10870 or BE27_RS18320 or BE27_RS22445 or BE27_RS19060 or (BE27_RS10215 or WP_000133591.1) or (BE27_RS00785 or BE27_RS19060).
- L-alanyl-L-histidine + H2O <=> L-alanine + L-histidine in the cytosol. Hydrolysis of L-alanyl-L-histidine (EC 3.4.11.23), encoded by (BE27_RS22895 or WP_001018194.1) or BE27_RS00980 or BE27_RS10870 or BE27_RS18320 or BE27_RS22445 or BE27_RS19060 or (WP_000133591.1 or BE27_RS10215) or (BE27_RS19060 or BE27_RS00785).
- L-alanyl-L-leucine + H2O <=> L-alanine + L-leucine in the cytosol. Hydrolysis of L-alanyl-L-leucine (EC 3.4.11.23), encoded by (BE27_RS22895 or WP_001018194.1) or BE27_RS00980 or BE27_RS10870 or BE27_RS18320 or BE27_RS22445 or BE27_RS19060 or (BE27_RS10215 or WP_000133591.1) or (BE27_RS00785 or BE27_RS19060).
- L-alanyl-L-threonine + H2O <=> L-alanine + L-threonine in the cytosol. Hydrolysis of L-alanyl-L-threonine (EC 3.4.11.23), encoded by (WP_001018194.1 or BE27_RS22895) or BE27_RS00980 or BE27_RS10870 or BE27_RS18320 or BE27_RS22445 or BE27_RS19060 or (BE27_RS10215 or WP_000133591.1) or (BE27_RS19060 or BE27_RS00785).
- H2O + L-methionyl-L-alanine <=> L-alanine + L-methionine in the cytosol. Hydrolysis of L-methionyl-L-alanine (EC 3.4.11.23), encoded by (WP_001018194.1 or BE27_RS22895) or BE27_RS00980 or BE27_RS10870 or BE27_RS18320 or BE27_RS22445 or BE27_RS19060 or (WP_000133591.1 or BE27_RS10215) or (BE27_RS19060 or BE27_RS00785).
- Glycyl-L-methionine + H2O <=> Glycine + L-methionine in the cytosol. Hydrolysis of Glycyl-L-methionine (EC 3.4.11.23), encoded by (WP_001018194.1 or BE27_RS22895) or BE27_RS00980 or BE27_RS10870 or BE27_RS18320 or BE27_RS22445 or BE27_RS19060 or (BE27_RS10215 or WP_000133591.1) or (BE27_RS00785 or BE27_RS19060).
- Glycyl-L-asparagine + H2O <=> L-asparagine + Glycine in the cytosol. Hydrolysis of Glycyl-L-asparagine (EC 3.4.11.23), encoded by (WP_001018194.1 or BE27_RS22895) or BE27_RS00980 or BE27_RS10870 or BE27_RS18320 or BE27_RS22445 or BE27_RS19060 or (BE27_RS10215 or WP_000133591.1) or (BE27_RS00785 or BE27_RS19060).
- Glycyl-L-aspartate + H2O <=> L-aspartate + Glycine in the cytosol. Hydrolysis of Glycyl-L-aspartate (EC 3.4.11.23), encoded by (BE27_RS22895 or WP_001018194.1) or BE27_RS00980 or BE27_RS10870 or BE27_RS18320 or BE27_RS22445 or BE27_RS19060 or (WP_000133591.1 or BE27_RS10215) or (BE27_RS19060 or BE27_RS00785).
- Glycyl-L-glutamine + H2O <=> L-glutamine + Glycine in the cytosol. Hydrolysis of Glycyl-L-glutamine (EC 3.4.11.23), encoded by (WP_001018194.1 or BE27_RS22895) or BE27_RS00980 or BE27_RS10870 or BE27_RS18320 or BE27_RS22445 or BE27_RS19060 or (BE27_RS10215 or WP_000133591.1) or (BE27_RS19060 or BE27_RS00785).
- Glycyl-L-glutamate + H2O <=> L-glutamate + Glycine in the cytosol. Hydrolysis of Glycyl-L-glutamate (EC 3.4.11.23), encoded by (BE27_RS22895 or WP_001018194.1) or BE27_RS00980 or BE27_RS10870 or BE27_RS18320 or BE27_RS22445 or BE27_RS19060 or (BE27_RS10215 or WP_000133591.1) or (BE27_RS00785 or BE27_RS19060).
- Glycylleucine + H2O <=> Glycine + L-leucine in the cytosol. Hydrolysis of Glycylleucine (EC 3.4.11.2), encoded by (BE27_RS22895 or WP_001018194.1) or BE27_RS00980 or BE27_RS10870 or BE27_RS18320 or BE27_RS22445 or BE27_RS19060 or (BE27_RS10215 or WP_000133591.1) or (BE27_RS00785 or BE27_RS19060).
- Glycylphenylalanine + H2O <=> Glycine + L-phenylalanine in the cytosol. Hydrolysis of Glycylphenylalanine (EC 3.4.11.2), encoded by (BE27_RS22895 or WP_001018194.1) or BE27_RS00980 or BE27_RS10870 or BE27_RS18320 or BE27_RS22445 or BE27_RS19060 or (WP_000133591.1 or BE27_RS10215) or (BE27_RS19060 or BE27_RS00785).
- Glycylproline + H2O <=> Glycine + L-proline in the cytosol. Hydrolysis of Prolylglycine (EC 3.4.13.18), encoded by (BE27_RS22895 or WP_001018194.1) or BE27_RS00980 or BE27_RS10870 or BE27_RS18320 or BE27_RS22445 or BE27_RS19060 or (BE27_RS10215 or WP_000133591.1) or (BE27_RS00785 or BE27_RS19060).
- Glycyl-L-tyrosine + H2O <=> Glycine + L-tyrosine in the cytosol. Hydrolysis of Glycyl-L-tyrosine (EC 3.4.11.23), encoded by (BE27_RS22895 or WP_001018194.1) or BE27_RS00980 or BE27_RS10870 or BE27_RS18320 or BE27_RS22445 or BE27_RS19060 or (WP_000133591.1 or BE27_RS10215) or (BE27_RS00785 or BE27_RS19060).
- Gly-Cys + H2O => L-cysteine + Glycine in the cytosol. Gly-Cys aminopeptidase, encoded by (BE27_RS22895 or WP_001018194.1) or BE27_RS00980 or BE27_RS10870 or BE27_RS18320 or BE27_RS22445 or BE27_RS19060 or (WP_000133591.1 or BE27_RS10215) or (BE27_RS00785 or BE27_RS19060).

Genes: BE27_RS22895, WP_001018194.1, BE27_RS00980, BE27_RS10870, BE27_RS18320, BE27_RS22445, BE27_RS19060, WP_000133591.1, BE27_RS10215, BE27_RS00785